De Novo Triacylglycerol Biosynthesis TG(20:4(8Z,11Z,14Z,17Z)/22:1(13Z)/22:5(7Z,10Z,13Z,16Z,19Z)) (SMP0068152, PW069162)

Organism: Mus musculus
Category: Metabolic

Description:
A triglyceride (TG, triacylglycerol, TAG, or triacylglyceride) is an ester derived from glycerol and three fatty acids. Triglycerides are the main constituents of body fat in humans and other animals, as well as vegetable fat. They are also present in the blood to enable the bidirectional transference of adipose fat and blood glucose from the liver, and are a major component of human skin oils (Wikipedia). De novo biosynthesis of triglycerides is also known as the phosphatidic acid pathway, and it is mainly associated with the liver and adipose tissue. All membrane-localized enzymes are coloured dark green in the image. First, dihydroxyacetone phosphate (or glycerone phosphate) from glycolysis is used by the cytosolic enzyme glycerol-3-phosphate dehydrogenase [NAD(+)] to synthesize sn-glycerol 3-phosphate. Second, the mitochondrial outer membrane enzyme glycerol-3-phosphate acyltransferase esterifies an acyl-group to the sn-1 position of sn-glycerol 3-phosphate to form 1-acyl-sn-glycerol 3-phosphate (lysophosphatidic acid or LPA). The next three steps are localized to the endoplasmic reticulum membrane. The enzyme 1-acyl-sn-glycerol-3-phosphate acyltransferase converts LPA into phosphatidic acid (1,2-diacyl-sn-glycerol 3-phosphate) by esterifying an acyl-group to the sn-2 position of the glycerol backbone. Next, magnesium-dependent phosphatidate phosphatase catalyzes the conversion of phosphatidic acid into diacylglycerol. Last, the enzyme diacylglycerol O-acyltransferase synthesizes triacylglycerol from diacylglycerol and a fatty acyl-CoA.

Steps:
1. NADH + Dihydroxyacetone phosphate + Hydrogen Ion => NAD + Glycerol 3-phosphate; catalysed by Glycerol-3-phosphate dehydrogenase [NAD(+)], cytoplasmic (Gpd1)
2. Eicosatetraenoyl-CoA + Glycerol 3-phosphate => Coenzyme A + LPA(20:4(8Z,11Z,14Z,17Z)/0:0); catalysed by Glycerol-3-phosphate acyltransferase 1, mitochondrial (Gpam)
3. Transport: LPA(20:4(8Z,11Z,14Z,17Z)/0:0) [Mitochondrial Outer Membrane] => LPA(20:4(8Z,11Z,14Z,17Z)/0:0) [Endoplasmic Reticulum Membrane]
4. LPA(20:4(8Z,11Z,14Z,17Z)/0:0) + Erucoyl-CoA => Coenzyme A + PA(20:4(8Z,11Z,14Z,17Z)/22:1(13Z)); catalysed by 1-acyl-sn-glycerol-3-phosphate acyltransferase beta (Agpat2)
5. Water + PA(20:4(8Z,11Z,14Z,17Z)/22:1(13Z)) => Phosphate + DG(20:4(8Z,11Z,14Z,17Z)/22:1(13Z)/0:0); catalysed by Phosphatidate phosphatase LPIN1 (Lpin1)
6. Clupanodonoyl-CoA + DG(20:4(8Z,11Z,14Z,17Z)/22:1(13Z)/0:0) => Coenzyme A + TG(20:4(8Z,11Z,14Z,17Z)/22:1(13Z)/22:5(7Z,10Z,13Z,16Z,19Z)); catalysed by Diacylglycerol O-acyltransferase 1 (Dgat1)

Linked pathways:
Glycolysis via Dihydroxyacetone phosphate

Proteins:
Diacylglycerol O-acyltransferase 1 (Dgat1, Q9Z2A7); Glycerol-3-phosphate acyltransferase 1, mitochondrial (Gpam, Q61586); Phosphatidate phosphatase LPIN1 (Lpin1, Q91ZP3); 1-acyl-sn-glycerol-3-phosphate acyltransferase beta (Agpat2, Q8K3K7); Glycerol-3-phosphate dehydrogenase [NAD(+)], cytoplasmic (Gpd1, P13707)

Metabolites:
Clupanodonoyl-CoA; Coenzyme A; DG(20:4(8Z,11Z,14Z,17Z)/22:1(13Z)/0:0); Dihydroxyacetone phosphate; Eicosatetraenoyl-CoA; Erucoyl-CoA; Glycerol 3-phosphate; Hydrogen Ion; LPA(20:4(8Z,11Z,14Z,17Z)/0:0); NAD; NADH; PA(20:4(8Z,11Z,14Z,17Z)/22:1(13Z)); Phosphate; TG(20:4(8Z,11Z,14Z,17Z)/22:1(13Z)/22:5(7Z,10Z,13Z,16Z,19Z)); Water